One subsystem of AGORA2 Lactobacillus delbrueckii subsp bulgaricus ND02, a genome-scale metabolic model of Lactobacillus delbrueckii subsp bulgaricus ND02, version 2.01: 9 reactions and 12 genes.
Reactions are grouped by the subsystem they have in other AGORA2 strains.

reaction | equation | compartment | EC | gene rule | PMID
Lysine biosynthesis AAA pathway 2/AcetylCoA to Lysine | N2-Acetyl-L-aminoadipyl-delta-phosphate + NADPH => N2-Acetyl-L-aminoadipate semialdehyde + NADP+ + phosphate | cytoplasm | - | LDBND_RS06485 or WP_003615449.1 | -
N2-(D-1-carboxylethyl)-L-lysine:NADP+ oxidoreductase (L-lysine-forming) | H2O + Lysopine + NADP+ <=> H+ + L-lysine + NADPH + Pyruvate | cytoplasm | - | LDBND_RS03745 or WP_002877626.1 | -
4-hydroxy-tetrahydrodipicolinate synthase | L-Aspartate 4-semialdehyde + Pyruvate <=> 4-hydroxy-tetrahydrodipicolinate + H2O + H+ | cytoplasm | - | 767455.3.1040.peg | -
4-hydroxy-tetrahydrodipicolinate reductase | 4-hydroxy-tetrahydrodipicolinate + H+ + NADH <=> H2O + NAD+ + 2,3,4,5-Tetrahydrodipicolinate | cytoplasm | - | 767455.3.1039.peg | -
L,L-diaminopimelate aminotransferase (irreversible) | L-glutamate + H2O + H+ + 2,3,4,5-Tetrahydrodipicolinate => LL-2,6-Diaminoheptanedioate + 2-Oxoglutarate | cytoplasm | - | 767455.3.1042.peg | -
diaminopimelate epimerase | LL-2,6-Diaminoheptanedioate <=> meso-2,6-Diaminoheptanedioate | cytoplasm | 5.1.1.7 | WP_013439609.1 or LDBND_RS05195 | -
Acetyl-L,L-diaminopimelate aminotransferase | 2-Oxoglutarate + N6-Acetyl-LL-2,6-diaminoheptanedioate <=> N Acetyl L 2 amino 6 oxopimelate + L-glutamate | cytoplasm | 2.6.1.- | 767455.3.1041.peg | -
N6-(L-1,3-Dicarboxypropyl)-L-lysine:NAD+ oxidoreductase | H2O + NAD+ + L-saccharopinate(1-) <=> L-allysine + L-glutamate + H+ + NADH | cytoplasm | - | WP_013439279.1 | -
N-acetyl-L,L-diaminopimelate deacetylase irreversible | H2O + N6-Acetyl-LL-2,6-diaminoheptanedioate => LL-2,6-Diaminoheptanedioate + Acetate | cytoplasm | - | 767455.3.1045_17.peg | -

Subsystem: Lysine metabolism